Cell wall biosynthesis in Bacteroides sp. D1
Subsystem of Bacteroides sp. D1 (cgj-tang/MAMBO_MCMC_run), a genome-scale metabolic model of Bacteroides sp. D1. It holds 10 reactions and 4 genes.
The model file names no subsystems; reactions are grouped by the subsystem or pathway that their identifiers have in BiGG, VMH, KEGG or MetaCyc, so a group may be only a fragment of its pathway.

1. Peptidoglycan subunit synthesis (PEPGLY)
   Peptidoglycan polymer (n-1 subunits) + H+ + Undecaprenyl-diphospho-N-acetylmuramoyl-(N-acetylglucosamine)-L-ala-D-glu-meso-2,6-diaminopimeloyl-D-ala-D-ala -> Peptidoglycan polymer (n subunits) + CO2 + Undecaprenyl diphosphate  (cytosol)
   Genes: 0000000.0.peg.3537 or 0000000.0.peg.987

2. myristoyl-lipoteichoic acid synthesis (n=24), linked, N-acetylglucosamine substituted (TECA5S140), EC 2.7.8.-
   Myristoyllipoteichoic acid (n=24), linked, unsubstituted + 24 UDP-N-acetyl-alpha-D-glucosamine(2-) <-> 24 H+ + Myristoyllipoteichoic acid (n=24), linked, N-acetyl-D-glucosamine + 24 UDP  (cytosol)
   Genes: 0000000.0.peg.10 or 0000000.0.peg.2744

3. palmitoyl-lipoteichoic acid synthesis (n=24), linked, N-acetylglucosamine substituted (TECA5S160), EC 2.7.8.-
   Palmitoyllipoteichoic acid (n=24), linked, unsubstituted + 24 UDP-N-acetyl-alpha-D-glucosamine(2-) <-> 24 H+ + Palmitoyllipoteichoic acid (n=24), linked, N-acetyl-D-glucosamine + 24 UDP  (cytosol)
   Genes: 0000000.0.peg.10 or 0000000.0.peg.2744

4. stearoyl-lipoteichoic acid synthesis (n=24), linked, N-acetylglucosamine substituted (TECA5S180), EC 2.7.8.-
   Stearoyllipoteichoic acid (n=24), linked, unsubstituted + 24 UDP-N-acetyl-alpha-D-glucosamine(2-) <-> 24 H+ + Stearoyllipoteichoic acid (n=24), linked, N-acetyl-D-glucosamine + 24 UDP  (cytosol)
   Genes: 0000000.0.peg.10 or 0000000.0.peg.2744

5. anteisopentadecanoyl-lipoteichoic acid synthesis (n=24), linked, N-acetylglucosamine substituted (TECA5SAI15), EC 2.7.8.-
   Anteisopentadecanoyllipoteichoic acid (n=24), linked, unsubstituted + 24 UDP-N-acetyl-alpha-D-glucosamine(2-) <-> Anteisopentadecanoyllipoteichoic acid (n=24), linked, N-acetyl-D-glucosamine + 24 H+ + 24 UDP  (cytosol)
   Genes: 0000000.0.peg.10 or 0000000.0.peg.2744

6. anteisoheptadecanoyl-lipoteichoic acid synthesis (n=24), linked, N-acetylglucosamine substituted (TECA5SAI17), EC 2.7.8.-
   Anteisoheptadecanoyllipoteichoic acid (n=24), linked, unsubstituted + 24 UDP-N-acetyl-alpha-D-glucosamine(2-) <-> Anteisoheptadecanoyllipoteichoic acid (n=24), linked, N-acetyl-D-glucosamine + 24 H+ + 24 UDP  (cytosol)
   Genes: 0000000.0.peg.10 or 0000000.0.peg.2744

7. isotetradecanoyl-lipoteichoic acid synthesis (n=24), linked, N-acetylglucosamine substituted (TECA5SI14), EC 2.7.8.-
   Isotetradecanoyllipoteichoic acid (n=24), linked, unsubstituted + 24 UDP-N-acetyl-alpha-D-glucosamine(2-) <-> 24 H+ + Isotetradecanoyllipoteichoic acid (n=24), linked, N-acetyl-D-glucosamine + 24 UDP  (cytosol)
   Genes: 0000000.0.peg.10 or 0000000.0.peg.2744

8. isopentadecanoyl-lipoteichoic acid synthesis (n=24), linked, N-acetylglucosamine substituted (TECA5SI15), EC 2.7.8.-
   Isopentadecanoyllipoteichoic acid (n=24), linked, unsubstituted + 24 UDP-N-acetyl-alpha-D-glucosamine(2-) <-> 24 H+ + Isopentadecanoyllipoteichoic acid (n=24), linked, N-acetyl-D-glucosamine + 24 UDP  (cytosol)
   Genes: 0000000.0.peg.10 or 0000000.0.peg.2744

9. isohexadecanoyl-lipoteichoic acid synthesis (n=24), linked, N-acetylglucosamine substituted (TECA5SI16), EC 2.7.8.-
   Isohexadecanoyllipoteichoic acid (n=24), linked, unsubstituted + 24 UDP-N-acetyl-alpha-D-glucosamine(2-) <-> 24 H+ + Isohexadecanoyllipoteichoic acid (n=24), linked, N-acetyl-D-glucosamine + 24 UDP  (cytosol)
   Genes: 0000000.0.peg.10 or 0000000.0.peg.2744

10. isoheptadecanoyl-lipoteichoic acid synthesis (n=24), linked, N-acetylglucosamine substituted (TECA5SI17), EC 2.7.8.-
   Isoheptadecanoyllipoteichoic acid (n=24), linked, unsubstituted + 24 UDP-N-acetyl-alpha-D-glucosamine(2-) <-> 24 H+ + Isoheptadecanoyllipoteichoic acid (n=24), linked, N-acetyl-D-glucosamine + 24 UDP  (cytosol)
   Genes: 0000000.0.peg.10 or 0000000.0.peg.2744

Genes: 0000000.0.peg.3537, 0000000.0.peg.987, 0000000.0.peg.10, 0000000.0.peg.2744